phospholipid desaturation in Ectocarpus
Subsystem of phaeogem Ectocarpus sp6 SP, a genome-scale metabolic model of Ectocarpus. It holds 3 reactions and 2 genes.

1. RXN-1725
   1-oleoyl-2-palmitoyl-phosphatidylglycerol + dioxygen + 2 a reduced ferredoxin [iron-sulfur] cluster + 2 H+ => 1-oleoyl-2-(3E)-hexadecenoyl-phosphatidylglycerol + 2 H2O + 2 an oxidized ferredoxin [iron-sulfur] cluster  (cytosol)
   Genes: (Ecto_sp6_S_contig90_18341_1) or (Ecto_sp6_S_contig47_12790_1)

2. RXN-8318
   1-linoleoyl-2-palmitoyl-phosphatidylglycerol + dioxygen + 2 a reduced ferredoxin [iron-sulfur] cluster + 2 H+ => 1-linoleoyl-2-(3E)-hexadecenoyl-phosphatidylglycerol + 2 H2O + 2 an oxidized ferredoxin [iron-sulfur] cluster  (cytosol)
   Genes: (Ecto_sp6_S_contig47_12790_1) or (Ecto_sp6_S_contig90_18341_1)

3. RXN-8319
   1-α-linolenoyl-2-palmitoyl-phosphatidylglycerol + dioxygen + 2 a reduced ferredoxin [iron-sulfur] cluster + 2 H+ => 1-α-linolenoyl-2-(3E)-hexadecenoyl-phosphatidylglycerol + 2 H2O + 2 an oxidized ferredoxin [iron-sulfur] cluster  (cytosol)
   Genes: (Ecto_sp6_S_contig47_12790_1) or (Ecto_sp6_S_contig90_18341_1)